A KEGG organism pathway
Organism: Providencia stuartii ATCC 33672 (Prokaryotes > Bacteria > Enterobacteria > Providencia) (part 1 of 3)
Derived from the reference map by orthology, which does not show that the pathway is active here.

Reaction sequence 1:
(1) L-Glutamate <=> L-Glutamyl-tRNA(Glu). tRNA(Glu) + L-Glutamate + ATP <=> L-Glutamyl-tRNA(Glu) + Diphosphate + AMP (R05578, EC 6.1.1.17). Catalysed by glutamyl-tRNA synthetase: gltX (DR96_3730).
(2) L-Glutamyl-tRNA(Glu) <=> (S)-4-Amino-5-oxopentanoate. L-Glutamyl-tRNA(Glu) + NADPH + H+ <=> (S)-4-Amino-5-oxopentanoate + tRNA(Glu) + NADP+ (R04109, EC 1.2.1.70). Catalysed by glutamyl-tRNA reductase: hemA (DR96_2913).
(3) (S)-4-Amino-5-oxopentanoate <=> 5-Aminolevulinate. 5-Aminolevulinate <=> (S)-4-Amino-5-oxopentanoate (R02272, EC 5.4.3.8). Catalysed by glutamate-1-semialdehyde 2,1-aminomutase: hemL (DR96_127).
(4) 5-Aminolevulinate <=> Porphobilinogen. 2 5-Aminolevulinate <=> Porphobilinogen + 2 H2O (R00036, EC 4.2.1.24). Catalysed by porphobilinogen synthase: hemB (DR96_3234).
(5) Porphobilinogen <=> Hydroxymethylbilane. 4 Porphobilinogen + H2O <=> Hydroxymethylbilane + 4 Ammonia (R00084, EC 2.5.1.61). Catalysed by hydroxymethylbilane synthase: hemC (DR96_831).
(6) Hydroxymethylbilane <=> Uroporphyrinogen III. Hydroxymethylbilane <=> Uroporphyrinogen III + H2O (R03165, EC 4.2.1.75). Catalysed by uroporphyrinogen-III synthase: DR96_832.
(7) Uroporphyrinogen III <=> Coproporphyrinogen III. Uroporphyrinogen III <=> Coproporphyrinogen III + 4 CO2 (R03197, EC 4.1.1.37). Catalysed by uroporphyrinogen decarboxylase: hemE (DR96_1474).
(8) Coproporphyrinogen III <=> Protoporphyrinogen IX. Coproporphyrinogen III + Oxygen <=> Protoporphyrinogen IX + 2 CO2 + 2 H2O (R03220, EC 1.3.3.3). Catalysed by coproporphyrinogen III oxidase: hemF (DR96_3752). Alternatively: Coproporphyrinogen III + 2 S-Adenosyl-L-methionine <=> Protoporphyrinogen IX + 2 CO2 + 2 L-Methionine + 2 5'-Deoxyadenosine (R06895, EC 1.3.98.3). Catalysed by oxygen-independent coproporphyrinogen III oxidase: hemN (DR96_1353).
(9) Protoporphyrinogen IX <=> Protoporphyrin. Protoporphyrinogen IX + 3 Quinone <=> Protoporphyrin + 3 Hydroquinone (R09489, EC 1.3.5.3). Catalysed by menaquinone-dependent protoporphyrinogen oxidase: DR96_1638.
(10) Protoporphyrin <=> Heme. Protoporphyrin + Fe2+ <=> Heme + 2 H+ (R00310, EC 4.98.1.1). Catalysed by protoporphyrin/coproporphyrin ferrochelatase: hemH (DR96_100).

Reaction sequence 2:
(1) Pyruvate <=> (S)-2-Acetolactate. (S)-2-Acetolactate + CO2 <=> 2 Pyruvate (R00226, EC 2.2.1.6). Catalysed by acetolactate synthase I/II/III large subunit: ilvB (DR96_1598), DR96_2713, ilvB (DR96_3944), ilvB (DR96_864); acetolactate synthase I/III small subunit: ilvN (DR96_1599), ilvN (DR96_3943); acetolactate synthase II small subunit: ilvM (DR96_863).
(2) (S)-2-Acetolactate <=> 3-Hydroxy-3-methyl-2-oxobutanoic acid (R05071, EC 1.1.1.86). Catalysed by ketol-acid reductoisomerase: ilvC (DR96_858).
(3) 3-Hydroxy-3-methyl-2-oxobutanoic acid <=> (R)-2,3-Dihydroxy-3-methylbutanoate. (R)-2,3-Dihydroxy-3-methylbutanoate + NADP+ <=> 3-Hydroxy-3-methyl-2-oxobutanoic acid + NADPH + H+ (R04440, EC 1.1.1.86). Catalysed by ketol-acid reductoisomerase: ilvC.
Alternative to steps 2-3: (S)-2-Acetolactate => (R)-2,3-Dihydroxy-3-methylbutanoate. (R)-2,3-Dihydroxy-3-methylbutanoate + NADP+ <=> (S)-2-Acetolactate + NADPH + H+ (R04439, EC 1.1.1.86). Catalysed by ketol-acid reductoisomerase: ilvC.
(4) (R)-2,3-Dihydroxy-3-methylbutanoate <=> 3-Methyl-2-oxobutanoic acid. (R)-2,3-Dihydroxy-3-methylbutanoate <=> 3-Methyl-2-oxobutanoic acid + H2O (R04441, EC 4.2.1.9). Catalysed by dihydroxy-acid dehydratase: ilvD (DR96_861).
(5) 3-Methyl-2-oxobutanoic acid <=> L-Valine. L-Valine + 2-Oxoglutarate <=> 3-Methyl-2-oxobutanoic acid + L-Glutamate (R01214, EC 2.6.1.42). Catalysed by branched-chain amino acid aminotransferase: ilvE (DR96_862).
(6) New starting compound: 2-Oxobutanoate <=> (S)-2-Aceto-2-hydroxybutanoate. Pyruvate + 2-Oxobutanoate <=> (S)-2-Aceto-2-hydroxybutanoate + CO2 (R08648, EC 2.2.1.6). Catalysed by acetolactate synthase I/II/III large subunit: ilvB, DR96_2713; acetolactate synthase I/III small subunit: ilvN; acetolactate synthase II small subunit: ilvM.
(7) (S)-2-Aceto-2-hydroxybutanoate <=> (R)-3-Hydroxy-3-methyl-2-oxopentanoate (R05069, EC 1.1.1.86). Catalysed by ketol-acid reductoisomerase: ilvC.
(8) (R)-3-Hydroxy-3-methyl-2-oxopentanoate <=> (R)-2,3-Dihydroxy-3-methylpentanoate. (R)-2,3-Dihydroxy-3-methylpentanoate + NADP+ <=> (R)-3-Hydroxy-3-methyl-2-oxopentanoate + NADPH + H+ (R05068, EC 1.1.1.86). Catalysed by ketol-acid reductoisomerase: ilvC.
(9) (R)-2,3-Dihydroxy-3-methylpentanoate <=> (S)-3-Methyl-2-oxopentanoic acid. (R)-2,3-Dihydroxy-3-methylpentanoate <=> (S)-3-Methyl-2-oxopentanoic acid + H2O (R05070, EC 4.2.1.9). Catalysed by dihydroxy-acid dehydratase: ilvD.
(10) (S)-3-Methyl-2-oxopentanoic acid <=> L-Isoleucine. L-Isoleucine + 2-Oxoglutarate <=> (S)-3-Methyl-2-oxopentanoic acid + L-Glutamate (R02199, EC 2.6.1.42). Catalysed by branched-chain amino acid aminotransferase: ilvE.

Reaction sequence 3:
(1) 5-Phospho-alpha-D-ribose 1-diphosphate <=> 1-(5-Phospho-D-ribosyl)-ATP. 1-(5-Phospho-D-ribosyl)-ATP + Diphosphate <=> ATP + 5-Phospho-alpha-D-ribose 1-diphosphate (R01071, EC 2.4.2.17). Catalysed by ATP phosphoribosyltransferase: hisG (DR96_2330).
(2) 1-(5-Phospho-D-ribosyl)-ATP <=> Phosphoribosyl-AMP. 1-(5-Phospho-D-ribosyl)-ATP + H2O <=> Phosphoribosyl-AMP + Diphosphate (R04035, EC 3.6.1.31). Catalysed by phosphoribosyl-AMP cyclohydrolase / phosphoribosyl-ATP pyrophosphohydrolase: hisE (DR96_2323).
(3) Phosphoribosyl-AMP <=> 5-(5-Phospho-D-ribosylaminoformimino)-1-(5-phosphoribosyl)-imidazole-4-carboxamide. Phosphoribosyl-AMP + H2O <=> 5-(5-Phospho-D-ribosylaminoformimino)-1-(5-phosphoribosyl)-imidazole-4-carboxamide (R04037, EC 3.5.4.19). Catalysed by phosphoribosyl-AMP cyclohydrolase / phosphoribosyl-ATP pyrophosphohydrolase: hisE.
(4) 5-(5-Phospho-D-ribosylaminoformimino)-1-(5-phosphoribosyl)-imidazole-4-carboxamide <=> N-(5'-Phospho-D-1'-ribulosylformimino)-5-amino-1-(5''-phospho-D-ribosyl)-4-imidazolecarboxamide (R04640, EC 5.3.1.16). Catalysed by phosphoribosylformimino-5-aminoimidazole carboxamide ribotide isomerase: hisA (DR96_2325).
(5) N-(5'-Phospho-D-1'-ribulosylformimino)-5-amino-1-(5''-phospho-D-ribosyl)-4-imidazolecarboxamide <=> D-erythro-1-(Imidazol-4-yl)glycerol 3-phosphate. N-(5'-Phospho-D-1'-ribulosylformimino)-5-amino-1-(5''-phospho-D-ribosyl)-4-imidazolecarboxamide + L-Glutamine <=> D-erythro-1-(Imidazol-4-yl)glycerol 3-phosphate + 1-(5'-Phosphoribosyl)-5-amino-4-imidazolecarboxamide + L-Glutamate (R04558, EC 4.3.2.10). Catalysed by imidazole glycerol-phosphate synthase subunit HisF: hisF (DR96_2324); imidazole glycerol-phosphate synthase subunit HisH: hisH (DR96_2326).
(6) D-erythro-1-(Imidazol-4-yl)glycerol 3-phosphate <=> 3-(Imidazol-4-yl)-2-oxopropyl phosphate. D-erythro-1-(Imidazol-4-yl)glycerol 3-phosphate <=> 3-(Imidazol-4-yl)-2-oxopropyl phosphate + H2O (R03457, EC 4.2.1.19). Catalysed by imidazoleglycerol-phosphate dehydratase / histidinol-phosphatase: hisB (DR96_2327).
(7) 3-(Imidazol-4-yl)-2-oxopropyl phosphate <=> L-Histidinol phosphate. L-Histidinol phosphate + 2-Oxoglutarate <=> 3-(Imidazol-4-yl)-2-oxopropyl phosphate + L-Glutamate (R03243, EC 2.6.1.9). Catalysed by histidinol-phosphate aminotransferase: hisC (DR96_2328), DR96_3443.
(8) L-Histidinol phosphate <=> L-Histidinol. L-Histidinol phosphate + H2O <=> L-Histidinol + Orthophosphate (R03013, EC 3.1.3.15). Catalysed by imidazoleglycerol-phosphate dehydratase / histidinol-phosphatase: hisB; histidinol-phosphatase: DR96_1548, DR96_1585.
(9) L-Histidinol <=> L-Histidinal. L-Histidinol + NAD+ <=> L-Histidinal + NADH + H+ (R03012, EC 1.1.1.23). Catalysed by histidinol dehydrogenase: hisD (DR96_2329).
(10) L-Histidinal <=> L-Histidine. L-Histidinal + H2O + NAD+ <=> L-Histidine + NADH + H+ (R01163, EC 1.1.1.23). Catalysed by histidinol dehydrogenase: hisD.

Reaction sequence 4:
(1) GTP <=> 2,5-Diamino-6-(5-phospho-D-ribosylamino)pyrimidin-4(3H)-one. GTP + 4 H2O <=> Formate + 2,5-Diamino-6-(5-phospho-D-ribosylamino)pyrimidin-4(3H)-one + 2 Orthophosphate (R00425, EC 3.5.4.25). Catalysed by GTP cyclohydrolase II: ribA (DR96_3233).
(2) 2,5-Diamino-6-(5-phospho-D-ribosylamino)pyrimidin-4(3H)-one <=> 5-Amino-6-(5'-phosphoribosylamino)uracil. 2,5-Diamino-6-(5-phospho-D-ribosylamino)pyrimidin-4(3H)-one + H2O <=> 5-Amino-6-(5'-phosphoribosylamino)uracil + Ammonia (R03459, EC 3.5.4.26). Catalysed by diaminohydroxyphosphoribosylaminopyrimidine deaminase / 5-amino-6-(5-phosphoribosylamino)uracil reductase: ribD (DR96_1878).
(3) 5-Amino-6-(5'-phosphoribosylamino)uracil <=> 5-Amino-6-(5'-phospho-D-ribitylamino)uracil. 5-Amino-6-(5'-phospho-D-ribitylamino)uracil + NADP+ <=> 5-Amino-6-(5'-phosphoribosylamino)uracil + NADPH + H+ (R03458, EC 1.1.1.193). Catalysed by diaminohydroxyphosphoribosylaminopyrimidine deaminase / 5-amino-6-(5-phosphoribosylamino)uracil reductase: ribD.
(4) 5-Amino-6-(5'-phospho-D-ribitylamino)uracil <=> 5-Amino-6-(1-D-ribitylamino)uracil. 5-Amino-6-(5'-phospho-D-ribitylamino)uracil + H2O <=> 5-Amino-6-(1-D-ribitylamino)uracil + Orthophosphate (R07280, EC 3.1.3.104). Catalysed by FMN hydrolase / 5-amino-6-(5-phospho-D-ribitylamino)uracil phosphatase: DR96_824.
(5) New starting compound: D-Ribulose 5-phosphate <=> L-3,4-Dihydroxybutan-2-one 4-phosphate. D-Ribulose 5-phosphate <=> L-3,4-Dihydroxybutan-2-one 4-phosphate + Formate (R07281, EC 4.1.99.12). Catalysed by 3,4-dihydroxy 2-butanone 4-phosphate synthase: ribB (DR96_393).
(6) 5-Amino-6-(1-D-ribitylamino)uracil + L-3,4-Dihydroxybutan-2-one 4-phosphate <=> 6,7-Dimethyl-8-(D-ribityl)lumazine. 5-Amino-6-(1-D-ribitylamino)uracil + L-3,4-Dihydroxybutan-2-one 4-phosphate <=> 6,7-Dimethyl-8-(D-ribityl)lumazine + 2 H2O + Orthophosphate (R04457, EC 2.5.1.78). Catalysed by 6,7-dimethyl-8-ribityllumazine synthase: ribH (DR96_1879).
(7) 6,7-Dimethyl-8-(D-ribityl)lumazine <=> Riboflavin. 2 6,7-Dimethyl-8-(D-ribityl)lumazine <=> Riboflavin + 5-Amino-6-(1-D-ribitylamino)uracil (R00066, EC 2.5.1.9). Catalysed by riboflavin synthase: ribE (DR96_2820).
(8) Riboflavin <=> FMN. ATP + Riboflavin <=> ADP + FMN (R00549, EC 2.7.1.26). Catalysed by riboflavin kinase / FMN adenylyltransferase: ribF (DR96_1819).
(9) FMN <=> FAD. ATP + FMN <=> Diphosphate + FAD (R00161, EC 2.7.7.2). Catalysed by riboflavin kinase / FMN adenylyltransferase: ribF.

Reaction sequence 5:
(1) Chorismate <=> 4-Hydroxybenzoate. 4-Hydroxybenzoate + Pyruvate <=> Chorismate (R01302, EC 4.1.3.40). Catalysed by chorismate lyase: DR96_1502.
(2) 4-Hydroxybenzoate + all-trans-Polyprenyl diphosphate <=> 4-Hydroxy-3-polyprenylbenzoate. all-trans-Polyprenyl diphosphate + 4-Hydroxybenzoate <=> 4-Hydroxy-3-polyprenylbenzoate + Diphosphate (R05000, EC 2.5.1.39). Catalysed by 4-hydroxybenzoate polyprenyltransferase: ubiA (DR96_1503).
(3) 4-Hydroxy-3-polyprenylbenzoate <=> 2-Polyprenylphenol. 2-Polyprenylphenol + CO2 <=> 4-Hydroxy-3-polyprenylbenzoate (R04985, EC 4.1.1.98). Catalysed by 4-hydroxy-3-polyprenylbenzoate decarboxylase: ubiD (DR96_1630); flavin prenyltransferase: DR96_3659.
(4) 2-Polyprenylphenol <=> 2-Polyprenyl-6-hydroxyphenol. 2-Polyprenylphenol + NADPH + H+ + Oxygen <=> 2-Polyprenyl-6-hydroxyphenol + NADP+ + H2O (R08768, EC 1.14.13.240). Catalysed by 2-polyprenylphenol 6-hydroxylase: DR96_3882.
(5) 2-Polyprenyl-6-hydroxyphenol <=> 2-Polyprenyl-6-methoxyphenol. 2-Polyprenyl-6-hydroxyphenol + S-Adenosyl-L-methionine <=> 2-Polyprenyl-6-methoxyphenol + S-Adenosyl-L-homocysteine (R08769, EC 2.1.1.222). Catalysed by 2-polyprenyl-6-hydroxyphenyl methylase / 3-demethylubiquinone-9 3-methyltransferase: ubiG (DR96_3612).
(6) 2-Polyprenyl-6-methoxyphenol <=> 2-Methoxy-6-all-trans-polyprenyl-1,4-benzoquinol. 2-Polyprenyl-6-methoxyphenol + Oxygen <=> 2-Methoxy-6-all-trans-polyprenyl-1,4-benzoquinol + H2O (R12658, EC 1.14.13.-). Catalysed by 2-octaprenyl-6-methoxyphenol hydroxylase: ubiH (DR96_3883).
(7) 2-Methoxy-6-all-trans-polyprenyl-1,4-benzoquinol <=> 5-Methoxy-2-methyl-3-(all-trans-polyprenyl)benzene-1,4-diol. S-Adenosyl-L-methionine + 2-Methoxy-6-all-trans-polyprenyl-1,4-benzoquinol <=> S-Adenosyl-L-homocysteine + 5-Methoxy-2-methyl-3-(all-trans-polyprenyl)benzene-1,4-diol (R09737, EC 2.1.1.201). Catalysed by demethylmenaquinone methyltransferase / 2-methoxy-6-polyprenyl-1,4-benzoquinol methylase: ubiE (DR96_1622).
(8) 5-Methoxy-2-methyl-3-(all-trans-polyprenyl)benzene-1,4-diol <=> 3-Demethylubiquinol. 5-Methoxy-2-methyl-3-(all-trans-polyprenyl)benzene-1,4-diol + Reduced acceptor + Oxygen <=> 3-Demethylubiquinol + Acceptor + H2O (R12067, EC 1.14.99.60). Catalysed by 3-demethoxyubiquinol 3-hydroxylase: ubiF (DR96_2156).
(9) 3-Demethylubiquinol <=> Ubiquinol. S-Adenosyl-L-methionine + 3-Demethylubiquinol <=> S-Adenosyl-L-homocysteine + Ubiquinol (R12657, EC 2.1.1.64). Catalysed by 2-polyprenyl-6-hydroxyphenyl methylase / 3-demethylubiquinone-9 3-methyltransferase: ubiG.

Reaction sequence 6:
(1) D-Glyceraldehyde 3-phosphate + Pyruvate <=> 1-Deoxy-D-xylulose 5-phosphate. Pyruvate + D-Glyceraldehyde 3-phosphate <=> 1-Deoxy-D-xylulose 5-phosphate + CO2 (R05636, EC 2.2.1.7). Catalysed by 1-deoxy-D-xylulose-5-phosphate synthase: dxs (DR96_1882).
(2) 1-Deoxy-D-xylulose 5-phosphate <=> 2-C-Methyl-D-erythritol 4-phosphate. 2-C-Methyl-D-erythritol 4-phosphate + NADP+ <=> 1-Deoxy-D-xylulose 5-phosphate + NADPH + H+ (R05688, EC 1.1.1.267). Catalysed by 1-deoxy-D-xylulose-5-phosphate reductoisomerase: dxr (DR96_288).
(3) 2-C-Methyl-D-erythritol 4-phosphate <=> 4-(Cytidine 5'-diphospho)-2-C-methyl-D-erythritol. 2-C-Methyl-D-erythritol 4-phosphate + CTP <=> 4-(Cytidine 5'-diphospho)-2-C-methyl-D-erythritol + Diphosphate (R05633, EC 2.7.7.60). Catalysed by 2-C-methyl-D-erythritol 4-phosphate cytidylyltransferase: ispD (DR96_231).
(4) 4-(Cytidine 5'-diphospho)-2-C-methyl-D-erythritol <=> 2-Phospho-4-(cytidine 5'-diphospho)-2-C-methyl-D-erythritol. 4-(Cytidine 5'-diphospho)-2-C-methyl-D-erythritol + ATP <=> 2-Phospho-4-(cytidine 5'-diphospho)-2-C-methyl-D-erythritol + ADP (R05634, EC 2.7.1.148). Catalysed by 4-diphosphocytidyl-2-C-methyl-D-erythritol kinase: ispE (DR96_2911).
(5) 2-Phospho-4-(cytidine 5'-diphospho)-2-C-methyl-D-erythritol <=> 2-C-Methyl-D-erythritol 2,4-cyclodiphosphate. 2-Phospho-4-(cytidine 5'-diphospho)-2-C-methyl-D-erythritol <=> 2-C-Methyl-D-erythritol 2,4-cyclodiphosphate + CMP (R05637, EC 4.6.1.12). Catalysed by 2-C-methyl-D-erythritol 2,4-cyclodiphosphate synthase: ispF (DR96_230).
(6) 2-C-Methyl-D-erythritol 2,4-cyclodiphosphate <=> 1-Hydroxy-2-methyl-2-butenyl 4-diphosphate. 2-C-Methyl-D-erythritol 2,4-cyclodiphosphate + 2 Reduced ferredoxin <=> 1-Hydroxy-2-methyl-2-butenyl 4-diphosphate + H2O + 2 Oxidized ferredoxin (R08689, EC 1.17.7.1). Catalysed by (E)-4-hydroxy-3-methylbut-2-enyl-diphosphate synthase: ispG (DR96_3759). Alternatively: 1-Hydroxy-2-methyl-2-butenyl 4-diphosphate + H2O + Oxidized flavodoxin <=> 2-C-Methyl-D-erythritol 2,4-cyclodiphosphate + Reduced flavodoxin (R10859, EC 1.17.7.3). Catalysed by (E)-4-hydroxy-3-methylbut-2-enyl-diphosphate synthase: ispG.
(7) 1-Hydroxy-2-methyl-2-butenyl 4-diphosphate <=> Isopentenyl diphosphate. 1-Hydroxy-2-methyl-2-butenyl 4-diphosphate + 2 Reduced ferredoxin + 2 H+ <=> Isopentenyl diphosphate + 2 Oxidized ferredoxin + H2O (R05884, EC 1.17.7.4). Catalysed by 4-hydroxy-3-methylbut-2-en-1-yl diphosphate reductase: ispH (DR96_1815).
(8) Isopentenyl diphosphate <=> Dimethylallyl diphosphate (R01123, EC 5.3.3.2). Catalysed by isopentenyl-diphosphate Delta-isomerase: idi (DR96_1647).

Reaction sequence 7:
(1) L-Glutamyl-tRNA(Glu) <=> (S)-4-Amino-5-oxopentanoate. Reaction R04109 (hemA), as in step 2 of reaction sequence 1.
(2) (S)-4-Amino-5-oxopentanoate <=> 5-Aminolevulinate. Reaction R02272 (hemL), as in step 3 of reaction sequence 1.
(3) 5-Aminolevulinate <=> Porphobilinogen. Reaction R00036 (hemB), as in step 4 of reaction sequence 1.
(4) Porphobilinogen <=> Hydroxymethylbilane. Reaction R00084 (hemC), as in step 5 of reaction sequence 1.
(5) Hydroxymethylbilane <=> Uroporphyrinogen III. Reaction R03165 (DR96_832), as in step 6 of reaction sequence 1.
(6) Uroporphyrinogen III <=> Precorrin 2. 2 S-Adenosyl-L-methionine + Uroporphyrinogen III <=> 2 S-Adenosyl-L-homocysteine + Precorrin 2 (R03194, EC 2.1.1.107). Catalysed by uroporphyrin-III C-methyltransferase / precorrin-2 dehydrogenase / sirohydrochlorin ferrochelatase: cobA (DR96_236); uroporphyrin-III C-methyltransferase: DR96_833.
(7) Precorrin 2 <=> Sirohydrochlorin. Precorrin 2 + NAD+ <=> Sirohydrochlorin + NADH + H+ (R03947, EC 1.3.1.76). Catalysed by uroporphyrin-III C-methyltransferase / precorrin-2 dehydrogenase / sirohydrochlorin ferrochelatase: cobA.
(8) Sirohydrochlorin <=> Siroheme. Siroheme + 2 H+ <=> Fe2+ + Sirohydrochlorin (R02864, EC 4.99.1.4). Catalysed by uroporphyrin-III C-methyltransferase / precorrin-2 dehydrogenase / sirohydrochlorin ferrochelatase: cobA.

Reaction sequence 8:
(1) Chorismate <=> 4-Hydroxybenzoate. Reaction R01302 (DR96_1502), as in step 1 of reaction sequence 5.
(2) 4-Hydroxybenzoate + all-trans-Polyprenyl diphosphate <=> 4-Hydroxy-3-polyprenylbenzoate. Reaction R05000 (ubiA), as in step 2 of reaction sequence 5.
(3) 4-Hydroxy-3-polyprenylbenzoate <=> 2-Polyprenylphenol. Reaction R04985 (ubiD, DR96_3659), as in step 3 of reaction sequence 5.
(4) 2-Polyprenylphenol <=> 2-Polyprenyl-6-hydroxyphenol. 2-Polyprenylphenol + Prephenate + Acceptor <=> 2-Polyprenyl-6-hydroxyphenol + Phenylpyruvate + CO2 + Reduced acceptor (R13439, EC 1.97.1.15). Catalysed by 2-(all-trans-polyprenyl)phenol 6-hydroxylase (prephenate) UbiU: DR96_721; 2-(all-trans-polyprenyl)phenol 6-hydroxylase (prephenate) UbiV: DR96_722.
(5) 2-Polyprenyl-6-hydroxyphenol <=> 2-Polyprenyl-6-methoxyphenol. Reaction R08769 (ubiG), as in step 5 of reaction sequence 5.
(6) 2-Polyprenyl-6-methoxyphenol <=> 2-Methoxy-6-all-trans-polyprenyl-1,4-benzoquinol. 2-Polyprenyl-6-methoxyphenol + Prephenate + Acceptor <=> 2-Methoxy-6-all-trans-polyprenyl-1,4-benzoquinol + Phenylpyruvate + CO2 + Reduced acceptor (R13440, EC 1.97.1.15). Catalysed by 2-(all-trans-polyprenyl)phenol 6-hydroxylase (prephenate) UbiU: DR96_721; 2-(all-trans-polyprenyl)phenol 6-hydroxylase (prephenate) UbiV: DR96_722.
(7) 2-Methoxy-6-all-trans-polyprenyl-1,4-benzoquinol <=> 5-Methoxy-2-methyl-3-(all-trans-polyprenyl)benzene-1,4-diol. Reaction R09737 (ubiE), as in step 7 of reaction sequence 5.
(8) 5-Methoxy-2-methyl-3-(all-trans-polyprenyl)benzene-1,4-diol <=> 3-Demethylubiquinol. 5-Methoxy-2-methyl-3-(all-trans-polyprenyl)benzene-1,4-diol + Prephenate + Acceptor <=> 3-Demethylubiquinol + Phenylpyruvate + CO2 + Reduced acceptor (R13441, EC 1.97.1.15). Catalysed by 2-(all-trans-polyprenyl)phenol 6-hydroxylase (prephenate) UbiU: DR96_721; 2-(all-trans-polyprenyl)phenol 6-hydroxylase (prephenate) UbiV: DR96_722.
(9) 3-Demethylubiquinol <=> Ubiquinol. Reaction R12657 (ubiG), as in step 9 of reaction sequence 5.

Reaction sequence 9:
(1) Phosphoenolpyruvate + D-Erythrose 4-phosphate <=> 2-Dehydro-3-deoxy-D-arabino-heptonate 7-phosphate. Phosphoenolpyruvate + D-Erythrose 4-phosphate + H2O <=> 2-Dehydro-3-deoxy-D-arabino-heptonate 7-phosphate + Orthophosphate (R01826, EC 2.5.1.54). Catalysed by 3-deoxy-7-phosphoheptulonate synthase: DR96_2088, DR96_2232, DR96_2801.
(2) 2-Dehydro-3-deoxy-D-arabino-heptonate 7-phosphate <=> 3-Dehydroquinate. 2-Dehydro-3-deoxy-D-arabino-heptonate 7-phosphate <=> 3-Dehydroquinate + Orthophosphate (R03083, EC 4.2.3.4). Catalysed by 3-dehydroquinate synthase: aroB (DR96_1181).
(3) 3-Dehydroquinate <=> 3-Dehydroshikimate. 3-Dehydroquinate <=> 3-Dehydroshikimate + H2O (R03084, EC 4.2.1.10). Catalysed by 3-dehydroquinate dehydratase II: aroQ (DR96_496).
(4) 3-Dehydroshikimate <=> Shikimate. Shikimate + NADP+ <=> 3-Dehydroshikimate + NADPH + H+ (R02413, EC 1.1.1.25). Catalysed by shikimate dehydrogenase: aroE (DR96_878).
(5) Shikimate <=> Shikimate 3-phosphate. ATP + Shikimate <=> ADP + Shikimate 3-phosphate (R02412, EC 2.7.1.71). Catalysed by shikimate kinase: aroK (DR96_1182), aroL (DR96_2067).
(6) Shikimate 3-phosphate <=> 5-O-(1-Carboxyvinyl)-3-phosphoshikimate. Phosphoenolpyruvate + Shikimate 3-phosphate <=> Orthophosphate + 5-O-(1-Carboxyvinyl)-3-phosphoshikimate (R03460, EC 2.5.1.19). Catalysed by 3-phosphoshikimate 1-carboxyvinyltransferase: aroA (DR96_2394).
(7) 5-O-(1-Carboxyvinyl)-3-phosphoshikimate <=> Chorismate. 5-O-(1-Carboxyvinyl)-3-phosphoshikimate <=> Chorismate + Orthophosphate (R01714, EC 4.2.3.5). Catalysed by chorismate synthase: aroC (DR96_3693).

Reaction sequence 10:
(1) Chorismate <=> Anthranilate. Chorismate + Ammonia <=> Anthranilate + Pyruvate + H2O (R00985, EC 4.1.3.27). Catalysed by anthranilate synthase component I: trpE (DR96_3250); anthranilate synthase component II: trpG (DR96_3251). Alternatively: Chorismate + L-Glutamine <=> Anthranilate + Pyruvate + L-Glutamate (R00986, EC 4.1.3.27). Catalysed by anthranilate synthase component I: trpE; anthranilate synthase component II: trpG.
(2) Anthranilate <=> N-(5-Phospho-D-ribosyl)anthranilate. N-(5-Phospho-D-ribosyl)anthranilate + Diphosphate <=> Anthranilate + 5-Phospho-alpha-D-ribose 1-diphosphate (R01073, EC 2.4.2.18). Catalysed by anthranilate phosphoribosyltransferase: trpD (DR96_3252).
(3) N-(5-Phospho-D-ribosyl)anthranilate <=> 1-(2-Carboxyphenylamino)-1-deoxy-D-ribulose 5-phosphate (R03509, EC 5.3.1.24). Catalysed by indole-3-glycerol phosphate synthase / phosphoribosylanthranilate isomerase: DR96_3253.
(4) 1-(2-Carboxyphenylamino)-1-deoxy-D-ribulose 5-phosphate <=> Indoleglycerol phosphate. 1-(2-Carboxyphenylamino)-1-deoxy-D-ribulose 5-phosphate <=> Indoleglycerol phosphate + CO2 + H2O (R03508, EC 4.1.1.48). Catalysed by indole-3-glycerol phosphate synthase / phosphoribosylanthranilate isomerase: DR96_3253.
(5) Indoleglycerol phosphate <=> L-Tryptophan. L-Serine + Indoleglycerol phosphate <=> L-Tryptophan + D-Glyceraldehyde 3-phosphate + H2O (R02722, EC 4.2.1.20). Catalysed by tryptophan synthase alpha chain: trpA (DR96_3255); tryptophan synthase beta chain: trpB (DR96_3254).

Reaction sequence 11:
(1) Acetyl-CoA + Oxaloacetate <=> Citrate. Citrate + CoA <=> Acetyl-CoA + H2O + Oxaloacetate (R00351, EC 2.3.3.1, 2.3.3.5). Catalysed by citrate synthase: gltA (DR96_2204); 2-methylcitrate synthase: DR96_3850.
(2) Citrate <=> cis-Aconitate. Citrate <=> cis-Aconitate + H2O (R01325, EC 4.2.1.3). Catalysed by aconitate hydratase: acnA (DR96_3236); aconitate hydratase 2 / 2-methylisocitrate dehydratase: acnB (DR96_3908).
(3) cis-Aconitate <=> Isocitrate. Isocitrate <=> cis-Aconitate + H2O (R01900, EC 4.2.1.3). Catalysed by aconitate hydratase: acnA; aconitate hydratase 2 / 2-methylisocitrate dehydratase: acnB.
(4) Isocitrate <=> Glyoxylate. Isocitrate <=> Succinate + Glyoxylate (R00479, EC 4.1.3.1). Catalysed by isocitrate/methylisocitrate lyase: aceA (DR96_1488).
(5) Acetyl-CoA + Glyoxylate <=> (S)-Malate. (S)-Malate + CoA <=> Acetyl-CoA + H2O + Glyoxylate (R00472, EC 2.3.3.9). Catalysed by malate synthase: aceB (DR96_1487).
(6) (S)-Malate <=> Oxaloacetate. (S)-Malate + NAD+ <=> Oxaloacetate + NADH + H+ (R00342, EC 1.1.1.37). Catalysed by malate dehydrogenase: mdh (DR96_759).

Reaction sequence 12:
(1) L-Aspartate <=> 4-Phospho-L-aspartate. ATP + L-Aspartate <=> ADP + 4-Phospho-L-aspartate (R00480, EC 2.7.2.4). Catalysed by aspartate kinase: DR96_1500; bifunctional aspartokinase / homoserine dehydrogenase 1: thrA (DR96_1797); bifunctional aspartokinase / homoserine dehydrogenase 2: metL (DR96_955).
(2) 4-Phospho-L-aspartate <=> L-Aspartate 4-semialdehyde. L-Aspartate 4-semialdehyde + Orthophosphate + NADP+ <=> 4-Phospho-L-aspartate + NADPH + H+ (R02291, EC 1.2.1.11). Catalysed by aspartate-semialdehyde dehydrogenase: asd (DR96_1104).
(3) L-Aspartate 4-semialdehyde <=> L-Homoserine. L-Homoserine + NAD+ <=> L-Aspartate 4-semialdehyde + NADH + H+ (R01773, EC 1.1.1.3). Catalysed by bifunctional aspartokinase / homoserine dehydrogenase 1: thrA; bifunctional aspartokinase / homoserine dehydrogenase 2: metL. Alternatively: L-Homoserine + NADP+ <=> L-Aspartate 4-semialdehyde + NADPH + H+ (R01775, EC 1.1.1.3). Catalysed by bifunctional aspartokinase / homoserine dehydrogenase 1: thrA; bifunctional aspartokinase / homoserine dehydrogenase 2: metL.
(4) L-Homoserine <=> O-Phospho-L-homoserine. ATP + L-Homoserine <=> ADP + O-Phospho-L-homoserine (R01771, EC 2.7.1.39). Catalysed by homoserine kinase: thrB (DR96_1798).
(5) O-Phospho-L-homoserine <=> L-Threonine. O-Phospho-L-homoserine + H2O <=> L-Threonine + Orthophosphate (R01466, EC 4.2.3.1). Catalysed by threonine synthase: thrC (DR96_1799).

Reaction sequence 13:
(1) L-Valine <=> 3-Methyl-2-oxobutanoic acid. Reaction R01214 (ilvE), as in step 5 of reaction sequence 2.
(2) 3-Methyl-2-oxobutanoic acid <=> 2-Dehydropantoate. 5,10-Methylenetetrahydrofolate + 3-Methyl-2-oxobutanoic acid + H2O <=> Tetrahydrofolate + 2-Dehydropantoate (R01226, EC 2.1.2.11). Catalysed by 3-methyl-2-oxobutanoate hydroxymethyltransferase: panB (DR96_136).
(3) 2-Dehydropantoate <=> (R)-Pantoate. (R)-Pantoate + NADP+ <=> 2-Dehydropantoate + NADPH + H+ (R02472, EC 1.1.1.169). Catalysed by 2-dehydropantoate 2-reductase: panE (DR96_1887).
(4) New starting compound: L-Aspartate <=> beta-Alanine. L-Aspartate <=> beta-Alanine + CO2 (R00489, EC 4.1.1.11). Catalysed by aspartate 1-decarboxylase: panD (DR96_138).

Name of this pathway: Biosynthesis of secondary metabolites - Providencia stuartii ATCC 33672
KEGG pathway psx01110
Class: Pathway map
